Methane metabolism in Bacteroides fragilis
Subsystem of 817.86 (emmamglass/PATHGENN), a genome-scale metabolic model of Bacteroides fragilis. It holds 7 reactions and 11 genes.
The model file names no subsystems; reactions are grouped by the subsystem or pathway that their identifiers have in BiGG, VMH, KEGG or MetaCyc, so a group may be only a fragment of its pathway.
Gene identifiers with a prefix, such as bfr:BF2204, appear to be sequence matches in KEGG and can belong to other species.

1. 5,10-methylenetetrahydromethanopterin:glycine hydroxymethyltransferase, EC 2.1.2.-, 2.1.2.1
   H4MPT + L-Serine <=> 5,10-Methylenetetrahydromethanopterin + H2O + Glycine  (cytosol)
   Genes: bfr:BF2204 or aji:C0Z10_10315

2. S-FORMYLGLUTATHIONE-HYDROLASE-RXN, EC 3.1.2.12
   S-Formylglutathione + H2O <=> GSH + Formate + H+  (cytosol)
   Genes: pgi:PG_0425

3. Formate dehydrogenase (NADP+), EC 1.17.1.10, 1.2.1.43
   NADP + Formate => NADPH + CO2  (cytosol)
   Genes: dml:Dmul_27610

4. Hydrogen:Coenzyme F420 Oxidoreductase, EC 1.12.98.1
   Coenzyme F420 + H+ + H2 <=> Reduced coenzyme F420  (cytosol)
   Genes: msz:MSSIH_3110

5. Fructose-Bisphosphate Aldolase, Putative, EC 4.1.2.13
   Glycerone-phosphate + Glyceraldehyde3-phosphate <=> D-fructose-1,6-bisphosphate  (cytosol)
   Genes: msd:MYSTI_03261 or bfs:BF9343_3004 or bfr:BF3299

6. Phosphofructokinase, EC 2.7.1.11
   D-fructose-6-phosphate + ATP <=> D-fructose-1,6-bisphosphate + ADP + H+  (cytosol)
   Genes: bfs:BF9343_3444 or bfs:BF9343_0174

7. Fructose-1,6-Bisphosphatase, Putative / D-Fructose-1,6-Bisphosphate 1-Phosphohydrolase, Putative / Fbpase, Putative, EC 3.1.3.11
   H2O + D-fructose-1,6-bisphosphate <=> Phosphate + D-fructose-6-phosphate  (cytosol)
   Genes: bfr:BF1819